Lactobacillus plantarum strain L31-1 (Tjmoutinho/Lactobacillus): Pantothenate and CoA biosynthesis
Organism: Lactiplantibacillus plantarum
11 reactions and 8 genes.
The model file names no subsystems; reactions are grouped by the subsystem or pathway that their identifiers have in BiGG, VMH, KEGG or MetaCyc, so a group may be only a fragment of its pathway.

reaction | equation | compartment | EC | gene rule | PMID
rxn12510_c: ATP:pantothenate 4'-phosphotransferase | ATP + PAN ⇌ ADP + H+ + 4-phosphopantothenate | cytosol | 2.7.1.33 | 1590_._150_._peg_._1333 or 1590_._150_._peg_._1333 | -
rxn09177_c: (R)-4'-Phosphopantothenate:L-cysteine ligase | CTP + L-Cysteine + 4-phosphopantothenate → PPi + CMP + 2 H+ + (R)-4'-Phosphopantothenoyl-L-cysteine | cytosol | 6.3.2.5 | 1590_._150_._peg_._2486 | -
rxn03047_c: ATP:pantothenate 4'-phosphotransferase | ATP + N-Pantothenoylcysteine ⇌ ADP + H+ + (R)-4'-Phosphopantothenoyl-L-cysteine | cytosol | 2.7.1.33 | 1590_._150_._peg_._1333 | -
rxn02341_c: N-[(R)-4'-Phosphopantothenoyl]-L-cysteine carboxy-lyase | H+ + (R)-4'-Phosphopantothenoyl-L-cysteine → CO2 + Phosphopantetheine | cytosol | 4.1.1.36 | 1590_._150_._peg_._2486 and 1590_._150_._peg_._2486 | -
rxn02175_c: ATP:pantetheine-4'-phosphate adenylyltransferase | ATP + Phosphopantetheine ⇌ PPi + Dephospho-CoA | cytosol | 2.7.7.3 | 1590_._150_._peg_._2942 | -
rxn00100_c: ATP:dephospho-CoA 3'-phosphotransferase | ATP + Dephospho-CoA → ADP + CoA + H+ | cytosol | 2.7.1.24 | 1590_._150_._peg_._2396 | -
rxn02128_c: ATP:pantothenate 4'-phosphotransferase | ATP + Pantetheine ⇌ ADP + H+ + Phosphopantetheine | cytosol | 2.7.1.33, 2.7.1.34 | 1590_._150_._peg_._1333 | -
rxn12512_c: (R)-4'-Phosphopantothenate:L-cysteine ligase | ATP + L-Cysteine + 4-phosphopantothenate → PPi + AMP + 2 H+ + (R)-4'-Phosphopantothenoyl-L-cysteine | cytosol | 6.3.2.5, 6.3.2.51 | 1590_._150_._peg_._2486 | -
rxn01790_c: (R)-Pantoate:NADP+ 2-oxidoreductase | NADP + Pantoate ⇌ NADPH + H+ + 2-Dehydropantoate | cytosol | 1.1.1.169 | (1590_._150_._peg_._1607 or 1590_._150_._peg_._2624 or 1590_._150_._peg_._275) or (1590_._150_._peg_._1607 or 1590_._150_._peg_._2624 or 1590_._150_._peg_._275) | -
rxn00912_c: 5,10-Methylenetetrahydrofolate:3-methyl-2-oxobutanoate hydroxymethyltransferase | H2O + 3-Methyl-2-oxobutanoate + 5-10-Methylenetetrahydrofolate ⇌ Tetrahydrofolate + 2-Dehydropantoate | cytosol | 2.1.2.11 | 1590_._150_._peg_._1051 | -
rxn06023_c: CoA:apo-[acyl-carrier-protein] pantetheinephosphotransferase | CoA + apo-ACP → Adenosine 3-5-bisphosphate + ACP | cytosol | 2.7.8.-, 2.7.8.7 | - | -

Genes: 1590_._150_._peg_._2486, 1590_._150_._peg_._2396, 1590_._150_._peg_._2942, 1590_._150_._peg_._1333, 1590_._150_._peg_._1607, 1590_._150_._peg_._2624, 1590_._150_._peg_._275, 1590_._150_._peg_._1051